Lysine metabolism in Streptococcus equinus ATCC 9812
Subsystem of AGORA 1.03 Streptococcus equinus ATCC 9812, a genome-scale metabolic model of Streptococcus equinus ATCC 9812. It holds 8 reactions and 5 genes.

reaction | equation | compartment | EC | gene rule | PMID
ACEDIPIT: Acetyl-L,L-diaminopimelate aminotransferase | 2-Oxoglutarate + N6-Acetyl-LL-2,6-diaminoheptanedioate ⇌ N Acetyl L 2 amino 6 oxopimelate + L-glutamate(1-) | cytosol | - | 525379.3.peg.1406 | -
AOXHEXCYCL: 6-Amino-2-oxohexanoate cyclation | 6-amino-2-oxohexanoic acid ⇌ 1-piperideine-2-carboxylate + H2O | cytosol | - | - | -
DAPDAi: N-acetyl-L,L-diaminopimelate deacetylase irreversible | H2O + N6-Acetyl-LL-2,6-diaminoheptanedioate → LL-2,6-Diaminoheptanedioate + acetate | cytosol | - | 525379.3.peg.880 | -
DAPE: diaminopimelate epimerase | LL-2,6-Diaminoheptanedioate ⇌ meso-2,6-Diaminoheptanedioate | cytosol | 5.1.1.7 | - | -
DAPDC: diaminopimelate decarboxylase | meso-2,6-Diaminoheptanedioate + H+ → CO2 + L-lysinium(1+) | cytosol | 4.1.1.20 | 525379.3.peg.685 | -
DHDPS: dihydrodipicolinate synthase | L-Aspartate 4-semialdehyde + pyruvate → 2,3-Dihydrodipicolinate + 2 H2O + H+ | cytosol | - | 525379.3.peg.85 | -
DHDPRy: dihydrodipicolinate reductase (NADPH) | 2,3-Dihydrodipicolinate + H+ + NADPH → NADP+ + 2,3,4,5-Tetrahydrodipicolinate | cytosol | 1.3.1.26 | 525379.3.peg.286 | -
L2A6ODs: L-2-Amino-6-oxopimelate conversion to 2,3,4,5-Tetrahydrodipicolinate (spontaneous) | L-2-Amino-6-oxopimelate → H2O + H+ + 2,3,4,5-Tetrahydrodipicolinate | cytosol | - | - | -

Genes: 525379.3.peg.1406, 525379.3.peg.880, 525379.3.peg.685, 525379.3.peg.286, 525379.3.peg.85